SRR9220006.asm1 (Gibbons-Lab/2021_microbiome_course_data): Redox Metabolism
Organism: an organism or community that the file does not name
4 reactions and 5 genes.
The model file names no subsystems; reactions are grouped by the subsystem or pathway that their identifiers have in BiGG, VMH, KEGG or MetaCyc, so a group may be only a fragment of its pathway.

reaction | equation | compartment | EC | gene rule | PMID
ALDD1: Aldehyde dehydrogenase  formaldehyde  NAD | Formaldehyde + H2O + NAD+ → Formate + 2 H+ + NADH | cytosol | 1.2.1.46 | k141_22_35 or k141_31_378 | -
FCOAH2: Formyl coa hydrolase | Formyl-CoA(4-) + H2O → CoA + Formate + H+ | cytosol | 3.1.2.10 | k141_8_45 | -
CMCBTFL | Carboxymycobactin T (R=8 carbon, final carbon is carboxyl group) [cytosol] + Iron (Fe3+) [extracellular space] → Iron(III) chelated carboxymycobactin T (R=8 carbon, final carbon is carboxyl group) [cytosol] | several | - | k141_1_13 and k141_31_133 | -
CMCBTFU | Iron(III) chelated carboxymycobactin T (R=8 carbon, final carbon is carboxyl group) → Carboxymycobactin T (R=8 carbon, final carbon is carboxyl group) + Iron (Fe3+) + H+ | cytosol | - | k141_1_13 and k141_31_133 | -

Genes: k141_22_35, k141_31_378, k141_1_13, k141_31_133, k141_8_45